AGORA2 Escherichia coli NA114: Fluorobenzoate degradation
Organism: Escherichia coli NA114
3 reactions and 1 gene.

1. 3-fluorocyclohexadiene-cis,cis-1,2-diol-1-carboxylate:NAD+oxidoreductase (decarboxylating) (3FCHDCOR)
   3-Fluorocyclohexadiene-cis,cis-1,2-diol-1-carboxylate + NAD+ -> 3-Fluorocatechol + CO2 + NADH  (cytosol)
   Genes: WP_000347643.1

2. 4-fluorocyclohexadiene-cis,cis-1,2-diol-1-carboxylate:NAD+oxidoreductase (decarboxylating) (4FCHDCOR)
   4-Fluorocyclohexadiene-cis,cis-1,2-diol-1-carboxylate + NAD+ <-> 4-Fluorocatechol + CO2 + NADH  (cytosol)
   Genes: WP_000347643.1

3. 5-Fluorocyclohexadiene-cis,cis-1,2-diol-1-carboxylate:NAD+oxidoreductase (decarboxylating) (5FCHDCOR)
   5-Fluorocyclohexadiene-cis,cis-1,2-diol-1-carboxylate + NAD+ <-> 4-Fluorocatechol + CO2 + NADH  (cytosol)
   Genes: WP_000347643.1